A KEGG organism pathway
Organism: Pseudomonas tussilaginis (Prokaryotes > Bacteria > other Gammaproteobacteria > Pseudomonas)
Derived from the reference map by orthology, which does not show that the pathway is active here.
Only part of this genome's gene assignments is listed here.

[Reaction sequence 1 (genes listed for only part of it)]
1. D-Fructose 6-phosphate + D-Glyceraldehyde 3-phosphate <=> D-Erythrose 4-phosphate + D-Xylulose 5-phosphate (R01067, EC 2.2.1.1). Catalysed by transketolase: tkt (QC631_023480).
2. D-Erythrose 4-phosphate + D-Fructose 6-phosphate <=> Sedoheptulose 7-phosphate + D-Glyceraldehyde 3-phosphate. Sedoheptulose 7-phosphate + D-Glyceraldehyde 3-phosphate <=> D-Erythrose 4-phosphate + D-Fructose 6-phosphate (R08575, EC 2.2.1.2). Catalysed by transaldolase: tal (QC631_007720).
3. Sedoheptulose 7-phosphate + D-Glyceraldehyde 3-phosphate <=> D-Ribose 5-phosphate + D-Xylulose 5-phosphate (R01641, EC 2.2.1.1). Catalysed by transketolase: tkt.
4. D-Xylulose 5-phosphate <=> D-Ribulose 5-phosphate. Reaction R01529.
5. D-Ribulose 5-phosphate <=> D-Ribose 5-phosphate. D-Ribose 5-phosphate <=> D-Ribulose 5-phosphate (R01056, EC 5.3.1.6). Catalysed by ribose 5-phosphate isomerase A: rpiA (QC631_000400).

[Reaction sequence 2 (genes listed for only part of it)]
1. Benzoate <=> (1R,6S)-1,6-Dihydroxycyclohexa-2,4-diene-1-carboxylate. Benzoate + NADH + H+ + Oxygen <=> (1R,6S)-1,6-Dihydroxycyclohexa-2,4-diene-1-carboxylate + NAD+ (R05621, EC 1.14.12.10). Catalysed by benzoate/toluate 1,2-dioxygenase subunit alpha: benA (QC631_025405); benzoate/toluate 1,2-dioxygenase subunit beta: benB (QC631_025400); benzoate/toluate 1,2-dioxygenase reductase component: benC (QC631_025395).
2. (1R,6S)-1,6-Dihydroxycyclohexa-2,4-diene-1-carboxylate <=> Catechol. Reaction R00813.
3. New starting compound: Toluate <=> cis-1,2-Dihydroxy-4-methylcyclohexa-3,5-diene-1-carboxylate. Toluate + Oxygen + NADH + H+ <=> cis-1,2-Dihydroxy-4-methylcyclohexa-3,5-diene-1-carboxylate + NAD+ (R05290, EC 1.14.12.-). Catalysed by benzoate/toluate 1,2-dioxygenase subunit alpha: benA; benzoate/toluate 1,2-dioxygenase subunit beta: benB; benzoate/toluate 1,2-dioxygenase reductase component: benC.
4. cis-1,2-Dihydroxy-4-methylcyclohexa-3,5-diene-1-carboxylate <=> 4-Methylcatechol. Reaction R05292.
5. New starting compound: o-Toluate <=> 1,2-Dihydroxy-6-methylcyclohexa-3,5-dienecarboxylate. o-Toluate + Oxygen + NADH + H+ <=> 1,2-Dihydroxy-6-methylcyclohexa-3,5-dienecarboxylate + NAD+ (R05428, EC 1.14.12.-). Catalysed by benzoate/toluate 1,2-dioxygenase subunit alpha: benA; benzoate/toluate 1,2-dioxygenase subunit beta: benB; benzoate/toluate 1,2-dioxygenase reductase component: benC.
6. 1,2-Dihydroxy-6-methylcyclohexa-3,5-dienecarboxylate <=> 2,3-Dihydroxytoluene. Reaction R05314.
7. New starting compound: m-Methylbenzoate <=> 1,6-Dihydroxy-5-methylcyclohexa-2,4-dienecarboxylate. m-Methylbenzoate + NADH + Oxygen + H+ <=> 1,6-Dihydroxy-5-methylcyclohexa-2,4-dienecarboxylate + NAD+ (R05665, EC 1.14.12.-). Catalysed by benzoate/toluate 1,2-dioxygenase subunit alpha: benA; benzoate/toluate 1,2-dioxygenase subunit beta: benB; benzoate/toluate 1,2-dioxygenase reductase component: benC.
8. 1,6-Dihydroxy-5-methylcyclohexa-2,4-dienecarboxylate <=> 2,3-Dihydroxytoluene. Reaction R05309.

[Reaction sequence 3 (genes listed for only part of it)]
1. beta-D-Glucose 6-phosphate <=> D-Glucono-1,5-lactone 6-phosphate. beta-D-Glucose 6-phosphate + NADP+ <=> D-Glucono-1,5-lactone 6-phosphate + NADPH + H+ (R02736, EC 1.1.1.363, 1.1.1.49). Catalysed by glucose-6-phosphate 1-dehydrogenase: zwf (QC631_008970), zwf (QC631_020075), zwf (QC631_025280). Alternatively: beta-D-Glucose 6-phosphate + NAD+ <=> D-Glucono-1,5-lactone 6-phosphate + NADH + H+ (R10907, EC 1.1.1.363). Catalysed by glucose-6-phosphate 1-dehydrogenase: zwf.
2. D-Glucono-1,5-lactone 6-phosphate <=> 6-Phospho-D-gluconate. Reaction R02035.
3. 6-Phospho-D-gluconate <=> D-Ribulose 5-phosphate. 6-Phospho-D-gluconate + NADP+ <=> D-Ribulose 5-phosphate + CO2 + NADPH + H+ (R01528, EC 1.1.1.44). Catalysed by 6-phosphogluconate dehydrogenase: gnd (QC631_008965). Alternatively: 6-Phospho-D-gluconate + NAD+ <=> D-Ribulose 5-phosphate + CO2 + NADH + H+ (R10221, EC 1.1.1.343). Catalysed by 6-phosphogluconate dehydrogenase: gnd.
4. D-Ribulose 5-phosphate <=> D-Xylulose 5-phosphate. Reaction R01529.
5. From the product of step 3: D-Ribulose 5-phosphate <=> D-Ribose 5-phosphate. Reaction R01056 (rpiA), as in step 5 of reaction sequence 1.
6. D-Ribose 5-phosphate + D-Xylulose 5-phosphate <=> Sedoheptulose 7-phosphate + D-Glyceraldehyde 3-phosphate. Reaction R01641 (tkt), as in step 3 of reaction sequence 1.
7. Sedoheptulose 7-phosphate + D-Glyceraldehyde 3-phosphate <=> D-Erythrose 4-phosphate + D-Fructose 6-phosphate. Reaction R08575 (tal), as in step 2 of reaction sequence 1.
8. D-Erythrose 4-phosphate + D-Xylulose 5-phosphate <=> D-Fructose 6-phosphate + D-Glyceraldehyde 3-phosphate. Reaction R01067 (tkt), as in step 1 of reaction sequence 1.
9. D-Fructose 6-phosphate <=> alpha-D-Glucose 6-phosphate. Reaction R13199.
10. alpha-D-Glucose 6-phosphate <=> beta-D-Glucose 6-phosphate. Reaction R02739.

[Reaction sequence 4 (genes listed for only part of it)]
1. L-Aspartate <=> 4-Phospho-L-aspartate. ATP + L-Aspartate <=> ADP + 4-Phospho-L-aspartate (R00480, EC 2.7.2.4). Catalysed by aspartate kinase: QC631_018205.
2. 4-Phospho-L-aspartate <=> L-Aspartate 4-semialdehyde. L-Aspartate 4-semialdehyde + Orthophosphate + NADP+ <=> 4-Phospho-L-aspartate + NADPH + H+ (R02291, EC 1.2.1.11). Catalysed by aspartate-semialdehyde dehydrogenase: asd (QC631_006990).
3. L-Aspartate 4-semialdehyde <=> L-2,4-Diaminobutanoate. L-Glutamate + L-Aspartate 4-semialdehyde <=> 2-Oxoglutarate + L-2,4-Diaminobutanoate (R06977, EC 2.6.1.76). Catalysed by diaminobutyrate-2-oxoglutarate transaminase: QC631_017165.
4. L-2,4-Diaminobutanoate <=> N(gamma)-Acetyldiaminobutyrate. Reaction R06978.
5. N(gamma)-Acetyldiaminobutyrate <=> Ectoine. Reaction R06979.

[Reaction sequence 5 (genes listed for only part of it)]
1. Catechol <=> cis,cis-Muconate. Catechol + Oxygen <=> cis,cis-Muconate (R00817, EC 1.13.11.1). Catalysed by catechol 1,2-dioxygenase: catA (QC631_025375).
2. cis,cis-Muconate <=> (S)-5-Oxo-2,5-dihydrofuran-2-acetate. Reaction R06989.
3. (S)-5-Oxo-2,5-dihydrofuran-2-acetate <=> 2-Oxo-2,3-dihydrofuran-5-acetate (R06990, EC 5.3.3.4). Catalysed by muconolactone D-isomerase: catC (QC631_025380).
4. 2-Oxo-2,3-dihydrofuran-5-acetate <=> 3-Oxoadipate. 2-Oxo-2,3-dihydrofuran-5-acetate + H2O <=> 3-Oxoadipate (R02991, EC 3.1.1.24). Catalysed by 3-oxoadipate enol-lactonase: pcaD (QC631_004430).

[Further reactions]
Acetyl-CoA <=> Malonyl-CoA. ATP + Acetyl-CoA + HCO3- <=> ADP + Orthophosphate + Malonyl-CoA (R00742, EC 6.4.1.2). Catalysed by acetyl-CoA carboxylase, biotin carboxylase subunit: accC (QC631_022695); acetyl-CoA carboxylase carboxyl transferase subunit beta: accD (QC631_007015); acetyl-CoA carboxylase biotin carboxyl carrier protein: accB (QC631_022690).
3-Hydroxypropionyl-CoA <=> Propenoyl-CoA. 3-Hydroxypropionyl-CoA <=> Propenoyl-CoA + H2O (R03045, EC 4.2.1.17). Catalysed by 3-hydroxyacyl-CoA dehydrogenase / enoyl-CoA hydratase / 3-hydroxybutyryl-CoA epimerase / enoyl-CoA isomerase: fadB (QC631_007560).
Succinate <=> Fumarate. Quinone + Succinate <=> Hydroquinone + Fumarate (R02164, EC 1.3.5.1). Catalysed by succinate dehydrogenase flavoprotein subunit: sdhA (QC631_017065).
Crotonoyl-CoA <=> (S)-3-Hydroxybutanoyl-CoA. (S)-3-Hydroxybutanoyl-CoA <=> Crotonoyl-CoA + H2O (R03026, EC 4.2.1.17). Catalysed by 3-hydroxyacyl-CoA dehydrogenase / enoyl-CoA hydratase / 3-hydroxybutyryl-CoA epimerase / enoyl-CoA isomerase: fadB.
(S)-3-Hydroxybutanoyl-CoA <=> Acetoacetyl-CoA. (S)-3-Hydroxybutanoyl-CoA + NAD+ <=> Acetoacetyl-CoA + NADH + H+ (R01975, EC 1.1.1.35). Catalysed by 3-hydroxyacyl-CoA dehydrogenase / enoyl-CoA hydratase / 3-hydroxybutyryl-CoA epimerase / enoyl-CoA isomerase: fadB.
Acetoacetyl-CoA <=> Acetyl-CoA. 2 Acetyl-CoA <=> CoA + Acetoacetyl-CoA (R00238, EC 2.3.1.16). Catalysed by acetyl-CoA acyltransferase: fadA (QC631_007565).
Phosphoenolpyruvate <=> Oxaloacetate. Orthophosphate + Oxaloacetate <=> H2O + Phosphoenolpyruvate + CO2 (R00345, EC 4.1.1.31). Catalysed by phosphoenolpyruvate carboxylase: ppc (QC631_019690).
Pyruvate <=> Oxaloacetate. ATP + Pyruvate + HCO3- <=> ADP + Orthophosphate + Oxaloacetate (R00344, EC 6.4.1.1). Catalysed by pyruvate carboxylase subunit B: oadA (QC631_025255).
Succinate <=> Succinyl-CoA. ATP + Succinate + CoA <=> ADP + Orthophosphate + Succinyl-CoA (R00405, EC 6.2.1.5). Catalysed by succinyl-CoA synthetase alpha subunit: sucD (QC631_017035); succinyl-CoA synthetase beta subunit: sucC (QC631_017040).
Isocitrate <=> cis-Aconitate. Isocitrate <=> cis-Aconitate + H2O (R01900, EC 4.2.1.3). Catalysed by aconitate hydratase 2 / 2-methylisocitrate dehydratase: acnB (QC631_008040).
cis-Aconitate <=> Citrate. Citrate <=> cis-Aconitate + H2O (R01325, EC 4.2.1.3). Catalysed by aconitate hydratase 2 / 2-methylisocitrate dehydratase: acnB.
Oxaloacetate + Acetyl-CoA <=> Citrate. Citrate + CoA <=> Acetyl-CoA + H2O + Oxaloacetate (R00351, EC 2.3.3.1, 2.3.3.5). Catalysed by citrate synthase: gltA (QC631_017080); 2-methylcitrate synthase: prpC (QC631_008020).
2-Oxoglutarate <=> L-Glutamate. L-Glutamate + NADP+ + H2O <=> 2-Oxoglutarate + Ammonia + NADPH + H+ (R00248, EC 1.4.1.13, 1.4.1.4). Catalysed by glutamate dehydrogenase (NADP+): gdhA (QC631_022070); glutamate synthase (NADPH) large chain: gltB (QC631_024055); glutamate synthase (NADPH) small chain: QC631_024050.
D-Glyceraldehyde 3-phosphate <=> Glycerone phosphate (R01015, EC 5.3.1.1). Catalysed by triosephosphate isomerase (TIM): tpiA (QC631_002870).
(S)-2-Hydroxyglutarate <=> 2-Oxoglutarate. (S)-2-Hydroxyglutarate + Quinone <=> 2-Oxoglutarate + Hydroquinone (R12217, EC 1.1.5.13). Catalysed by (S)-2-hydroxyglutarate dehydrogenase: lhgO (QC631_007225).
Glycine <=> L-Serine. 5,10-Methylenetetrahydrofolate + Glycine + H2O <=> Tetrahydrofolate + L-Serine (R00945, EC 2.1.2.1). Catalysed by glycine hydroxymethyltransferase: glyA (QC631_001165), glyA (QC631_014025), glyA (QC631_022085).
Hydroxypyruvate <=> D-Glycerate. D-Glycerate + NAD+ <=> Hydroxypyruvate + NADH + H+ (R01388, EC 1.1.1.29). Catalysed by glycerate dehydrogenase: QC631_021700.
5-Carboxy-2-pentenoyl-CoA <=> (3S)-3-Hydroxyadipyl-CoA. 5-Carboxy-2-pentenoyl-CoA + H2O <=> (3S)-3-Hydroxyadipyl-CoA (R06942, EC 4.2.1.17). Catalysed by 3-hydroxyacyl-CoA dehydrogenase / enoyl-CoA hydratase / 3-hydroxybutyryl-CoA epimerase / enoyl-CoA isomerase: fadB.
(3S)-3-Hydroxyadipyl-CoA <=> 3-Oxoadipyl-CoA. (3S)-3-Hydroxyadipyl-CoA + NAD+ <=> 3-Oxoadipyl-CoA + NADH + H+ (R06941, EC 1.1.1.35). Catalysed by 3-hydroxyacyl-CoA dehydrogenase / enoyl-CoA hydratase / 3-hydroxybutyryl-CoA epimerase / enoyl-CoA isomerase: fadB.
3-Oxoadipyl-CoA <=> Succinyl-CoA. Succinyl-CoA + Acetyl-CoA <=> CoA + 3-Oxoadipyl-CoA (R00829, EC 2.3.1.16, 2.3.1.174). Catalysed by acetyl-CoA acyltransferase: fadA; 3-oxoadipyl-CoA thiolase: pcaF (QC631_004415).
Acetyl phosphate <=> Acetyl-CoA. Acetyl-CoA + Orthophosphate <=> CoA + Acetyl phosphate (R00230, EC 2.3.1.8). Catalysed by phosphate acetyltransferase: pta (QC631_021595).
10-Formyltetrahydrofolate <=> 5,10-Methenyltetrahydrofolate. 5,10-Methenyltetrahydrofolate + H2O <=> 10-Formyltetrahydrofolate + H+ (R01655, EC 3.5.4.9). Catalysed by methylenetetrahydrofolate dehydrogenase (NADP+) / methenyltetrahydrofolate cyclohydrolase: folD (QC631_016865).
5,10-Methenyltetrahydrofolate <=> 5,10-Methylenetetrahydrofolate. 5,10-Methylenetetrahydrofolate + NADP+ <=> 5,10-Methenyltetrahydrofolate + NADPH (R01220, EC 1.5.1.5). Catalysed by methylenetetrahydrofolate dehydrogenase (NADP+) / methenyltetrahydrofolate cyclohydrolase: folD.
5,10-Methylenetetrahydrofolate <=> 5-Methyltetrahydrofolate. 5-Methyltetrahydrofolate + NAD+ <=> 5,10-Methylenetetrahydrofolate + NADH + H+ (R07168, EC 1.5.1.54). Catalysed by methylenetetrahydrofolate reductase (NADH): metF (QC631_023535).
2-Hydroxy-5-carboxymethylmuconate semialdehyde <=> 5-Carboxymethyl-2-hydroxymuconate. 2-Hydroxy-5-carboxymethylmuconate semialdehyde + NAD+ + H2O <=> 5-Carboxymethyl-2-hydroxymuconate + NADH + H+ (R04418, EC 1.2.1.60). Catalysed by 5-carboxymethyl-2-hydroxymuconic-semialdehyde dehydrogenase: hpaE (QC631_010905).
6-Phospho-D-gluconate <=> 2-Dehydro-3-deoxy-6-phospho-D-gluconate. 6-Phospho-D-gluconate <=> 2-Dehydro-3-deoxy-6-phospho-D-gluconate + H2O (R02036, EC 4.2.1.12). Catalysed by phosphogluconate dehydratase: edd (QC631_020130).
Sulfate <=> Adenylyl sulfate. ATP + Sulfate <=> Diphosphate + Adenylyl sulfate (R00529, EC 2.7.7.4). Catalysed by bifunctional enzyme CysN/CysC: cysN (QC631_003845); sulfate adenylyltransferase subunit 2: cysD (QC631_003840).
Adenylyl sulfate <=> 3'-Phosphoadenylyl sulfate. ATP + Adenylyl sulfate <=> ADP + 3'-Phosphoadenylyl sulfate (R00509, EC 2.7.1.25). Catalysed by bifunctional enzyme CysN/CysC: cysN.
3-(Methylthio)propanoate <=> 3-(Methylthio)propanoyl-CoA. ATP + 3-(Methylthio)propanoate + CoA <=> AMP + Diphosphate + 3-(Methylthio)propanoyl-CoA (R10820, EC 6.2.1.44). Catalysed by 3-(methylthio)propionyl---CoA ligase: QC631_016170.
Nitrite <=> Nitrate. Nitrite + Acceptor + H2O <=> Nitrate + Reduced acceptor (R00798, EC 1.7.99.-). Catalysed by nitrate reductase (cytochrome): napA (QC631_013400).
2-Methylcitrate <=> 2-Methyl-trans-aconitate. 2-Methylcitrate <=> 2-Methyl-trans-aconitate + H2O (R11263, EC 4.2.1.117). Catalysed by 2-methylcitrate dehydratase (2-methyl-trans-aconitate forming): acnD (QC631_008025).
2-Methyl-trans-aconitate <=> (Z)-But-2-ene-1,2,3-tricarboxylate (R11264, EC 5.3.3.-). Catalysed by 2-methylaconitate isomerase: prpF (QC631_008030).
(Z)-But-2-ene-1,2,3-tricarboxylate <=> (2S,3R)-3-Hydroxybutane-1,2,3-tricarboxylate. (2S,3R)-3-Hydroxybutane-1,2,3-tricarboxylate <=> (Z)-But-2-ene-1,2,3-tricarboxylate + H2O (R04425, EC 4.2.1.99). Catalysed by aconitate hydratase 2 / 2-methylisocitrate dehydratase: acnB.
Acetaldehyde <=> Acetate. Acetaldehyde + NADP+ + H2O <=> Acetate + NADPH + H+ (R00711, EC 1.2.1.-). Catalysed by aldehyde dehydrogenase: QC631_002345.
Glycolate <=> Glyoxylate. Glycolate + Oxygen <=> Glyoxylate + Hydrogen peroxide (R00475, EC 1.1.3.15). Catalysed by glycolate dehydrogenase FAD-linked subunit: glcD (QC631_014520).
Glycolate <=> Glyoxylate. Glycolate + Acceptor <=> Glyoxylate + Reduced acceptor (R00476, EC 1.1.99.14). Catalysed by glycolate dehydrogenase FAD-linked subunit: glcD.
Glycolate <=> Glyoxylate. Glycolate + NAD+ <=> Glyoxylate + NADH + H+ (R00717, EC 1.1.1.29). Catalysed by glycerate dehydrogenase: QC631_021700.
Fumarate + Acetoacetate <=> 4-Fumarylacetoacetate. Acetoacetate + Fumarate <=> 4-Fumarylacetoacetate + H2O (R01364, EC 3.7.1.2). Catalysed by fumarylacetoacetase: fahA (QC631_021410).
Pyruvate <=> Phosphoenolpyruvate. ATP + Pyruvate <=> ADP + Phosphoenolpyruvate (R00200, EC 2.7.1.40). Catalysed by pyruvate kinase: pyk (QC631_004325), pyk (QC631_017490).
Pyruvate <=> Acetyl-CoA. Pyruvate + CoA + NAD+ <=> Acetyl-CoA + CO2 + NADH + H+ (R00209, EC 1.2.1.104). Catalysed by pyruvate dehydrogenase E1 component: aceE (QC631_001260); dihydrolipoyl dehydrogenase: lpdA (QC631_017045), lpdA (QC631_018010), lpdA (QC631_025365); pyruvate dehydrogenase E2 component (dihydrolipoyllysine-residue acetyltransferase): aceF (QC631_001255).
Pyruvate + Succinate semialdehyde <=> 2,4-Dihydroxyhept-2-enedioate. Succinate semialdehyde + Pyruvate <=> 2,4-Dihydroxyhept-2-enedioate (R01647, EC 4.1.2.52). Catalysed by 4-hydroxy-2-oxoheptanedioate aldolase: hpaI (QC631_010885).
4-Methylcatechol <=> 3-Methyl-cis,cis-hexadienedioate. 4-Methylcatechol + Oxygen <=> 3-Methyl-cis,cis-hexadienedioate (R05299, EC 1.13.11.1). Catalysed by catechol 1,2-dioxygenase: catA.
L-Glutamate <=> L-Glutamine. 2 L-Glutamate + NADP+ <=> L-Glutamine + 2-Oxoglutarate + NADPH + H+ (R00114, EC 1.4.1.13). Catalysed by glutamate synthase (NADPH) large chain: gltB; glutamate synthase (NADPH) small chain: QC631_024050.
2-Oxoglutarate <=> Succinyl-CoA. 2-Oxoglutarate + CoA + NAD+ <=> Succinyl-CoA + CO2 + NADH + H+ (R08549, EC 1.2.1.105). Catalysed by dihydrolipoyl dehydrogenase: lpdA; 2-oxoglutarate dehydrogenase E2 component (dihydrolipoamide succinyltransferase): odhB (QC631_017050).
L-Glutamate <=> L-Glutamyl-tRNA(Glu). tRNA(Glu) + L-Glutamate + ATP <=> L-Glutamyl-tRNA(Glu) + Diphosphate + AMP (R05578, EC 6.1.1.17). Catalysed by glutamyl-tRNA synthetase: gltX (QC631_006910).
L-Glutamyl-tRNA(Glu) <=> (S)-4-Amino-5-oxopentanoate. L-Glutamyl-tRNA(Glu) + NADPH + H+ <=> (S)-4-Amino-5-oxopentanoate + tRNA(Glu) + NADP+ (R04109, EC 1.2.1.70). Catalysed by glutamyl-tRNA reductase: hemA (QC631_021855).
5-Aminolevulinate <=> Porphobilinogen. 2 5-Aminolevulinate <=> Porphobilinogen + 2 H2O (R00036, EC 4.2.1.24). Catalysed by porphobilinogen synthase: hemB (QC631_024565).
Porphobilinogen <=> Hydroxymethylbilane. 4 Porphobilinogen + H2O <=> Hydroxymethylbilane + 4 Ammonia (R00084, EC 2.5.1.61). Catalysed by hydroxymethylbilane synthase: hemC (QC631_024650).
Uroporphyrinogen III <=> Precorrin 2. 2 S-Adenosyl-L-methionine + Uroporphyrinogen III <=> 2 S-Adenosyl-L-homocysteine + Precorrin 2 (R03194, EC 2.1.1.107). Catalysed by uroporphyrin-III C-methyltransferase / precorrin-2 dehydrogenase / sirohydrochlorin ferrochelatase: cysG (QC631_015705).
Precorrin 2 <=> Sirohydrochlorin. Precorrin 2 + NAD+ <=> Sirohydrochlorin + NADH + H+ (R03947, EC 1.3.1.76). Catalysed by uroporphyrin-III C-methyltransferase / precorrin-2 dehydrogenase / sirohydrochlorin ferrochelatase: cysG.
Isocitrate <=> Glyoxylate. Isocitrate <=> Succinate + Glyoxylate (R00479, EC 4.1.3.1). Catalysed by isocitrate/methylisocitrate lyase: aceA (QC631_015810).
D-Ribose 5-phosphate <=> 5-Phospho-alpha-D-ribose 1-diphosphate. ATP + D-Ribose 5-phosphate <=> AMP + 5-Phospho-alpha-D-ribose 1-diphosphate (R01049, EC 2.7.6.1). Catalysed by ribose-phosphate pyrophosphokinase: QC631_021880.
L-Serine <=> O-Acetyl-L-serine. L-Serine + Acetyl-CoA <=> O-Acetyl-L-serine + CoA (R00586, EC 2.3.1.30). Catalysed by serine O-acetyltransferase: epsC (QC631_000575), cysE (QC631_020765).
L-Serine <=> 5,10-Methylenetetrahydromethanopterin. L-Serine + 5,6,7,8-Tetrahydromethanopterin <=> 5,10-Methylenetetrahydromethanopterin + Glycine + H2O (R09099, EC 2.1.2.1). Catalysed by glycine hydroxymethyltransferase: glyA.
Toluate <=> cis-1,2-Dihydroxy-4-methylcyclohexa-3,5-diene-1-carboxylate. Toluate + Oxygen + NADPH + H+ <=> cis-1,2-Dihydroxy-4-methylcyclohexa-3,5-diene-1-carboxylate + NADP+ (R05291, EC 1.14.12.-). Catalysed by benzoate/toluate 1,2-dioxygenase subunit alpha: benA; benzoate/toluate 1,2-dioxygenase subunit beta: benB; benzoate/toluate 1,2-dioxygenase reductase component: benC.
Homogentisate <=> 4-Maleylacetoacetate. Homogentisate + Oxygen <=> 4-Maleylacetoacetate (R02519, EC 1.13.11.5). Catalysed by homogentisate 1,2-dioxygenase: hmgA (QC631_021415).
4-Maleylacetoacetate <=> 4-Fumarylacetoacetate (R03181, EC 5.2.1.2). Catalysed by maleylacetoacetate isomerase: maiA (QC631_021405).
4-Hydroxybenzoate <=> Phenol. 4-Hydroxybenzoate <=> Phenol + CO2 (R01238, EC 4.1.1.61). Catalysed by flavin prenyltransferase: ubiX (QC631_002360).
3,4-Dihydroxybenzoate <=> 3-Carboxy-cis,cis-muconate. 3,4-Dihydroxybenzoate + Oxygen <=> 3-Carboxy-cis,cis-muconate (R01631, EC 1.13.11.3). Catalysed by protocatechuate 3,4-dioxygenase, alpha subunit: pcaG (QC631_022240); protocatechuate 3,4-dioxygenase, beta subunit: pcaH (QC631_022245).
4-Hydroxybenzoate <=> 3,4-Dihydroxybenzoate. 4-Hydroxybenzoate + Oxygen + NADPH + H+ <=> 3,4-Dihydroxybenzoate + NADP+ + H2O (R01298, EC 1.14.13.2). Catalysed by p-hydroxybenzoate 3-monooxygenase: pobA (QC631_009105).
Benzoate <=> (1R,6S)-1,6-Dihydroxycyclohexa-2,4-diene-1-carboxylate. Benzoate + NADPH + H+ + Oxygen <=> (1R,6S)-1,6-Dihydroxycyclohexa-2,4-diene-1-carboxylate + NADP+ (R05622, EC 1.14.12.10). Catalysed by benzoate/toluate 1,2-dioxygenase subunit alpha: benA; benzoate/toluate 1,2-dioxygenase subunit beta: benB; benzoate/toluate 1,2-dioxygenase reductase component: benC.
Formaldehyde <=> Formate. Formaldehyde + NAD+ + H2O <=> Formate + NADH + H+ (R00604, EC 1.2.1.46). Catalysed by glutathione-independent formaldehyde dehydrogenase: fdhA (QC631_001195).
S-Formylglutathione <=> Formate. S-Formylglutathione + H2O <=> Formate + Glutathione (R00527, EC 3.1.2.12). Catalysed by S-formylglutathione hydrolase: fghA (QC631_019415).
2-Oxohept-3-enedioate <=> 2,4-Dihydroxyhept-2-enedioate. 2-Oxohept-3-enedioate + H2O <=> 2,4-Dihydroxyhept-2-enedioate (R04132, EC 4.2.1.-). Catalysed by 2-oxo-hept-3-ene-1,7-dioate hydratase: hpaH (QC631_010890).
3-Hydroxypimeloyl-CoA <=> 3-Oxopimeloyl-CoA. 3-Hydroxypimeloyl-CoA + NAD+ <=> 3-Oxopimeloyl-CoA + NADH + H+ (R05305, EC 1.1.1.35). Catalysed by 3-hydroxyacyl-CoA dehydrogenase / enoyl-CoA hydratase / 3-hydroxybutyryl-CoA epimerase / enoyl-CoA isomerase: fadB.
3-Oxopimeloyl-CoA <=> Glutaryl-CoA. 3-Oxopimeloyl-CoA + CoA <=> Glutaryl-CoA + Acetyl-CoA (R05586, EC 2.3.1.16). Catalysed by acetyl-CoA acyltransferase: fadA.
5-Hydroxyisourate <=> 5-Hydroxy-2-oxo-4-ureido-2,5-dihydro-1H-imidazole-5-carboxylate. 5-Hydroxyisourate + H2O <=> 5-Hydroxy-2-oxo-4-ureido-2,5-dihydro-1H-imidazole-5-carboxylate (R06601, EC 3.5.2.17). Catalysed by 5-hydroxyisourate hydrolase: uraH (QC631_017415).
(S)-Allantoin <=> Allantoate. (S)-Allantoin + H2O <=> Allantoate (R02425, EC 3.5.2.5). Catalysed by allantoinase: puuE (QC631_017420).
Urea <=> HCO3- + Ammonia. Urea + 2 H2O <=> HCO3- + 2 Ammonia (R13420, EC 3.5.1.5). Catalysed by urease subunit alpha: ureC (QC631_011250).
Sulfite <=> Sulfate. Sulfite + H2O + 2 Ferricytochrome c <=> Sulfate + 2 Ferrocytochrome c + 2 H+ (R00528, EC 1.8.2.1). Catalysed by sulfite dehydrogenase (cytochrome) subunit A: QC631_003440.
Thiosulfate <=> Sulfite. Thiosulfate + Cyanide ion <=> Sulfite + Thiocyanate (R01931, EC 2.8.1.1). Catalysed by thiosulfate sulfurtransferase: glpE (QC631_001570).
D-Glucose 1-phosphate <=> UDP-glucose. UTP + D-Glucose 1-phosphate <=> Diphosphate + UDP-glucose (R00289, EC 2.7.7.9). Catalysed by UTP--glucose-1-phosphate uridylyltransferase: galU (QC631_014790).
O-Phospho-L-serine <=> L-Serine. O-Phospho-L-serine + H2O <=> L-Serine + Orthophosphate (R00582, EC 3.1.3.3). Catalysed by phosphoserine phosphatase: serB (QC631_023215); phosphoserine / homoserine phosphotransferase: thrH (QC631_007985).
D-Glucose 1-phosphate <=> alpha-D-Glucose 6-phosphate (R00959, EC 5.4.2.2). Catalysed by phosphoglucomutase: pgm (QC631_010565).
Butanoyl-CoA <=> Crotonoyl-CoA. Butanoyl-CoA + FAD <=> FADH2 + Crotonoyl-CoA (R01175, EC 1.3.8.1). Catalysed by butyryl-CoA dehydrogenase: QC631_016400.
Pyridoxamine <=> Pyridoxal. Pyridoxamine + H2O + Oxygen <=> Pyridoxal + Ammonia + Hydrogen peroxide (R01710, EC 1.4.3.5). Catalysed by pyridoxamine 5'-phosphate oxidase: pdxH (QC631_005180).
Pyridoxine <=> Pyridoxal. Pyridoxine + Oxygen <=> Pyridoxal + Hydrogen peroxide (R01711, EC 1.4.3.5). Catalysed by pyridoxamine 5'-phosphate oxidase: pdxH.
L-Homoserine <=> O-Phospho-L-homoserine. ATP + L-Homoserine <=> ADP + O-Phospho-L-homoserine (R01771, EC 2.7.1.39). Catalysed by phosphoserine / homoserine phosphotransferase: thrH.
N-Succinyl-LL-2,6-diaminoheptanedioate <=> LL-2,6-Diaminoheptanedioate. N-Succinyl-LL-2,6-diaminoheptanedioate + H2O <=> Succinate + LL-2,6-Diaminoheptanedioate (R02734, EC 3.5.1.18). Catalysed by succinyl-diaminopimelate desuccinylase: dapE (QC631_019600).
LL-2,6-Diaminoheptanedioate <=> meso-2,6-Diaminoheptanedioate (R02735, EC 5.1.1.7). Catalysed by diaminopimelate epimerase: dapF (QC631_024720).
7-Methyl-3-oxo-6-octenoyl-CoA <=> 5-Methylhex-4-enoyl-CoA + Acetyl-CoA. 7-Methyl-3-oxo-6-octenoyl-CoA + CoA <=> 5-Methylhex-4-enoyl-CoA + Acetyl-CoA (R08091, EC 2.3.1.16). Catalysed by acetyl-CoA acyltransferase: fadA.
(2E)-5-Methylhexa-2,4-dienoyl-CoA <=> 3-Hydroxy-5-methylhex-4-enoyl-CoA. (2E)-5-Methylhexa-2,4-dienoyl-CoA + H2O <=> 3-Hydroxy-5-methylhex-4-enoyl-CoA (R08093, EC 4.2.1.17). Catalysed by 3-hydroxyacyl-CoA dehydrogenase / enoyl-CoA hydratase / 3-hydroxybutyryl-CoA epimerase / enoyl-CoA isomerase: fadB.
3-Hydroxy-5-methylhex-4-enoyl-CoA <=> 5-Methyl-3-oxo-4-hexenoyl-CoA. 3-Hydroxy-5-methylhex-4-enoyl-CoA + NAD+ <=> 5-Methyl-3-oxo-4-hexenoyl-CoA + NADH + H+ (R08094, EC 1.1.1.35). Catalysed by 3-hydroxyacyl-CoA dehydrogenase / enoyl-CoA hydratase / 3-hydroxybutyryl-CoA epimerase / enoyl-CoA isomerase: fadB.
5-Methyl-3-oxo-4-hexenoyl-CoA <=> 3-Methylcrotonyl-CoA. 5-Methyl-3-oxo-4-hexenoyl-CoA + CoA <=> 3-Methylcrotonyl-CoA + Acetyl-CoA (R08095, EC 2.3.1.16). Catalysed by acetyl-CoA acyltransferase: fadA.
4-Hydroxyphenylglyoxylate <=> 4-Hydroxybenzaldehyde. 4-Hydroxyphenylglyoxylate <=> 4-Hydroxybenzaldehyde + CO2 (R02672, EC 4.1.1.7). Catalysed by benzoylformate decarboxylase: mdlC (QC631_012700).
O-Phospho-L-serine <=> 3-Phosphonooxypyruvate. O-Phospho-L-serine + 2-Oxoglutarate <=> 3-Phosphonooxypyruvate + L-Glutamate (R04173, EC 2.6.1.52). Catalysed by phosphoserine aminotransferase: serC (QC631_006140).
2,3,4,5-Tetrahydrodipicolinate <=> (2S,4S)-4-Hydroxy-2,3,4,5-tetrahydrodipicolinate. 2,3,4,5-Tetrahydrodipicolinate + NAD+ + H2O <=> (2S,4S)-4-Hydroxy-2,3,4,5-tetrahydrodipicolinate + NADH + H+ (R04198, EC 1.17.1.8). Catalysed by 4-hydroxy-tetrahydrodipicolinate reductase: dapB (QC631_002820).
2,3,4,5-Tetrahydrodipicolinate <=> (2S,4S)-4-Hydroxy-2,3,4,5-tetrahydrodipicolinate. 2,3,4,5-Tetrahydrodipicolinate + NADP+ + H2O <=> (2S,4S)-4-Hydroxy-2,3,4,5-tetrahydrodipicolinate + NADPH + H+ (R04199, EC 1.17.1.8). Catalysed by 4-hydroxy-tetrahydrodipicolinate reductase: dapB.
2,3,4,5-Tetrahydrodipicolinate <=> N-Succinyl-2-L-amino-6-oxoheptanedioate. Succinyl-CoA + 2,3,4,5-Tetrahydrodipicolinate + H2O <=> CoA + N-Succinyl-2-L-amino-6-oxoheptanedioate (R04365, EC 2.3.1.117). Catalysed by 2,3,4,5-tetrahydropyridine-2,6-dicarboxylate N-succinyltransferase: dapD (QC631_019575).
Benzoylacetyl-CoA <=> Benzoyl-CoA. Benzoylacetyl-CoA + CoA <=> Benzoyl-CoA + Acetyl-CoA (R05506, EC 2.3.1.16). Catalysed by acetyl-CoA acyltransferase: fadA.
4-Chlorocatechol <=> 3-Chloro-cis,cis-muconate. 4-Chlorocatechol + Oxygen <=> 3-Chloro-cis,cis-muconate (R04258, EC 1.13.11.1). Catalysed by catechol 1,2-dioxygenase: catA.
alpha-Oxo-benzeneacetic acid <=> Benzaldehyde. alpha-Oxo-benzeneacetic acid <=> Benzaldehyde + CO2 (R01764, EC 4.1.1.7). Catalysed by benzoylformate decarboxylase: mdlC.
2-Fluorobenzoate <=> 2-Fluorocyclohexadiene-cis,cis-1,2-diol-1-carboxylate. 2-Fluorobenzoate + NADH + H+ + Oxygen <=> 2-Fluorocyclohexadiene-cis,cis-1,2-diol-1-carboxylate + NAD+ (R08100, EC 1.14.12.10). Catalysed by benzoate/toluate 1,2-dioxygenase subunit alpha: benA; benzoate/toluate 1,2-dioxygenase subunit beta: benB; benzoate/toluate 1,2-dioxygenase reductase component: benC.
2-Fluorobenzoate <=> 6-Fluorocyclohexadiene-cis,cis-1,2-diol-1-carboxylate. 2-Fluorobenzoate + NADH + H+ + Oxygen <=> 6-Fluorocyclohexadiene-cis,cis-1,2-diol-1-carboxylate + NAD+ (R08101, EC 1.14.12.10). Catalysed by benzoate/toluate 1,2-dioxygenase subunit alpha: benA; benzoate/toluate 1,2-dioxygenase subunit beta: benB; benzoate/toluate 1,2-dioxygenase reductase component: benC.
3-Fluorocatechol <=> 2-Fluoro-cis,cis-muconate. 3-Fluorocatechol + Oxygen <=> 2-Fluoro-cis,cis-muconate (R08114, EC 1.13.11.1). Catalysed by catechol 1,2-dioxygenase: catA.
4-Fluorocatechol <=> 3-Fluoro-cis,cis-muconate. 4-Fluorocatechol + Oxygen <=> 3-Fluoro-cis,cis-muconate (R08115, EC 1.13.11.1). Catalysed by catechol 1,2-dioxygenase: catA.
3-Fluorobenzoate <=> 3-Fluorocyclohexadiene-cis,cis-1,2-diol-1-carboxylate. 3-Fluorobenzoate + NADH + Oxygen + H+ <=> 3-Fluorocyclohexadiene-cis,cis-1,2-diol-1-carboxylate + NAD+ (R08108, EC 1.14.12.10). Catalysed by benzoate/toluate 1,2-dioxygenase subunit alpha: benA; benzoate/toluate 1,2-dioxygenase subunit beta: benB; benzoate/toluate 1,2-dioxygenase reductase component: benC.
3-Fluorobenzoate <=> 5-Fluorocyclohexadiene-cis,cis-1,2-diol-1-carboxylate. 3-Fluorobenzoate + NADH + H+ + Oxygen <=> 5-Fluorocyclohexadiene-cis,cis-1,2-diol-1-carboxylate + NAD+ (R08109, EC 1.14.12.10). Catalysed by benzoate/toluate 1,2-dioxygenase subunit alpha: benA; benzoate/toluate 1,2-dioxygenase subunit beta: benB; benzoate/toluate 1,2-dioxygenase reductase component: benC.
4-Fluorobenzoate <=> 4-Fluorocyclohexadiene-cis,cis-1,2-diol-1-carboxylate. 4-Fluorobenzoate + NADH + H+ + Oxygen <=> 4-Fluorocyclohexadiene-cis,cis-1,2-diol-1-carboxylate + NAD+ (R08110, EC 1.14.12.10). Catalysed by benzoate/toluate 1,2-dioxygenase subunit alpha: benA; benzoate/toluate 1,2-dioxygenase subunit beta: benB; benzoate/toluate 1,2-dioxygenase reductase component: benC.
Tetrachlorocatechol <=> Tetrachloro-cis,cis-muconate. Tetrachlorocatechol + Oxygen <=> Tetrachloro-cis,cis-muconate (R09134, EC 1.13.11.1). Catalysed by catechol 1,2-dioxygenase: catA.
Methanesulfonic acid <=> Sulfite. Methanesulfonic acid + Reduced FMN + Oxygen <=> FMN + Sulfite + H2O + Formaldehyde (R10206, EC 1.14.14.34, 1.14.14.5). Catalysed by alkanesulfonate monooxygenase: ssuD (QC631_000625).
3,24-Dioxocholest-4-en-26-oyl-CoA <=> 3-Oxochol-4-en-24-oyl-CoA. 3,24-Dioxocholest-4-en-26-oyl-CoA + CoA <=> 3-Oxochol-4-en-24-oyl-CoA + Propanoyl-CoA (R13467, EC 2.3.1.16). Catalysed by acetyl-CoA acyltransferase: fadA.
3,22-Dioxochol-4-en-24-oyl-CoA <=> 3-Oxopregnene-20-carboxyl-CoA. 3,22-Dioxochol-4-en-24-oyl-CoA + CoA <=> 3-Oxopregnene-20-carboxyl-CoA + Acetyl-CoA (R13471, EC 2.3.1.16). Catalysed by acetyl-CoA acyltransferase: fadA.
3-[(3aS,4S,5R,7aS)-5-Hydroxy-7a-methyl-1-oxooctahydro-1H-inden-4-yl]-3-oxopropanoyl-CoA <=> (3aS,4S,5R,7aS)-5-Hydroxy-7a-methyl-1-oxooctahydro-1H-indene-4-carboxyl-CoA + Acetyl-CoA. 3-[(3aS,4S,5R,7aS)-5-Hydroxy-7a-methyl-1-oxooctahydro-1H-inden-4-yl]-3-oxopropanoyl-CoA + CoA <=> (3aS,4S,5R,7aS)-5-Hydroxy-7a-methyl-1-oxooctahydro-1H-indene-4-carboxyl-CoA + Acetyl-CoA (R13479, EC 2.3.1.16). Catalysed by acetyl-CoA acyltransferase: fadA.
9-Carboxy-6-methyl-3,7-dioxononanoyl-CoA <=> 7-Carboxy-4-methyl-5-oxoheptanoyl-CoA. 9-Carboxy-6-methyl-3,7-dioxononanoyl-CoA + CoA <=> 7-Carboxy-4-methyl-5-oxoheptanoyl-CoA + Acetyl-CoA (R13483, EC 2.3.1.16). Catalysed by acetyl-CoA acyltransferase: fadA.

[Other genes on the map]
prpB (QC631_008015): methylisocitrate lyase [K03417; EC 4.1.3.30]
fdx (QC631_020730): ferredoxin, 2Fe-2S [K04755]

The pathway described above: Microbial metabolism in diverse environments - Pseudomonas tussilaginis
KEGG pathway ptus01120
Class: Pathway map

[Modules complete in this genome]
Pentose phosphate pathway, non-oxidative phase, fructose-6P => ribose-5P (M00007)
Dissimilatory nitrate reduction, nitrate => ammonia (M00530)
Benzoate degradation, benzoate => catechol / methylbenzoate => methylcatechol (M00551)
Methylcitrate cycle (M00982)
